Blautia obeum ATCC 29174 (cgj-tang/MAMBO_MCMC_run): Oxidative Phosphorylation
Organism: Blautia obeum ATCC 29174
9 reactions and 3 genes.
The model file names no subsystems; reactions are grouped by the subsystem or pathway that their identifiers have in BiGG, VMH, KEGG or MetaCyc, so a group may be only a fragment of its pathway.

- (R)-lactate + Ubiquinone-8 → pyruvate + Ubiquinol-8 in the cytosol. D-lactate dehydrogenase (EC 1.1.2.4), encoded by g.1354.peg.72.
- (S)-lactate + Ubiquinone-8 → pyruvate + Ubiquinol-8 in the cytosol. L-Lactate dehydrogenase (ubiquinone) (EC 1.1.2.3), encoded by g.1354.peg.1772.
- (S)-lactate + Menaquinone 8 → Menaquinol 8 + pyruvate in the cytosol. L-Lactate dehydrogenase (menaquinone) (EC 1.1.2.3), encoded by g.1354.peg.1772.
- H+ + Menaquinone 8 + NADH → Menaquinol 8 + NAD+ in the cytosol. NADH dehydrogenase (menaquinone-8 & 0 protons) (EC 1.6.5.3), encoded by g.1354.peg.3462.
- H+ + NADH + Ubiquinone-8 → NAD+ + Ubiquinol-8 in the cytosol. NADH dehydrogenase (ubiquinone-8 ) (EC 1.6.5.3), encoded by g.1354.peg.3462.
- 2-Demethylmenaquinone 8 + H+ + NADH → 2-Demethylmenaquinol 8 + NAD+ in the cytosol. NADH dehydrogenase (demethylmenaquinone-8 & 0 protons) (EC 1.6.5.3), encoded by g.1354.peg.3462.
- FADH2 + Ubiquinone-8 ⇌ FAD + Ubiquinol-8 in the cytosol. succinate dehyrdogenase (EC 1.3.99.1), no gene assigned.
- Fumarate + Ubiquinol-8 → Ubiquinone-8 + Succinate in the cytosol. fumarate reductase (EC 1.3.99.1), no gene assigned.
- Ubiquinone-8 + Succinate → Fumarate + Ubiquinol-8 in the cytosol. succinate dehydrogenase (irreversible) (EC 1.3.5.2), no gene assigned.